A KEGG organism pathway
Organism: Mycobacterium ulcerans (Prokaryotes > Bacteria > Actinomycetota > Mycobacterium) (part 3 of 8)
Projected from a reference pathway through KEGG orthologs, so not all of it need apply to this organism.

[Reaction sequence 18]
Step 8: (S)-Malate <=> Oxaloacetate. Reaction R00342 (mdh), as in step 10 of reaction sequence 4. Alternatively: Reaction R00361 (mqo), as in step 10 of reaction sequence 4.

[Reaction sequence 19]
Step 1: UDP <=> dUDP. Reaction R02018 (nrdE, nrdF2), as in step 7 of reaction sequence 16.
Step 2: dUDP <=> dUTP. Reaction R02331 (ndkA), as in step 8 of reaction sequence 16.
Step 3: dUTP <=> dUMP. dUTP + H2O <=> dUMP + Diphosphate (R02100, EC 3.6.1.23). Catalysed by dUTP diphosphatase: dut (MUL_3335).
Step 4: dUMP <=> dTMP. dUMP + 5,10-Methylenetetrahydrofolate <=> Dihydrofolate + dTMP (R02101, EC 2.1.1.45). Catalysed by thymidylate synthase: thyA (MUL_2178). Alternatively: 5,10-Methylenetetrahydrofolate + dUMP + NADPH + H+ <=> Tetrahydrofolate + dTMP + NADP+ (R06613, EC 2.1.1.148). Catalysed by thymidylate synthase (FAD): thyX (MUL_2183).
Step 5: dTMP <=> dTDP. ATP + dTMP <=> ADP + dTDP (R02094, EC 2.7.4.9). Catalysed by dTMP kinase: tmk (MUL_2583).
Step 6: dTDP <=> dTTP. ATP + dTDP <=> ADP + dTTP (R02093, EC 2.7.4.6). Catalysed by nucleoside-diphosphate kinase: ndkA.

[Reaction sequence 20]
Step 1: D-Fructose 6-phosphate <=> D-Glucosamine 6-phosphate. L-Glutamine + D-Fructose 6-phosphate <=> L-Glutamate + D-Glucosamine 6-phosphate (R00768, EC 2.6.1.16). Catalysed by glutamine---fructose-6-phosphate transaminase (isomerizing): glmS (MUL_0872).
Step 2: D-Glucosamine 6-phosphate <=> alpha-D-Glucosamine 1-phosphate. alpha-D-Glucosamine 1-phosphate <=> D-Glucosamine 6-phosphate (R02060, EC 5.4.2.10). Catalysed by phosphoglucosamine mutase: mrsA (MUL_0866).
Step 3: alpha-D-Glucosamine 1-phosphate <=> N-Acetyl-alpha-D-glucosamine 1-phosphate. Acetyl-CoA + alpha-D-Glucosamine 1-phosphate <=> CoA + N-Acetyl-alpha-D-glucosamine 1-phosphate (R05332, EC 2.3.1.157). Catalysed by bifunctional UDP-N-acetylglucosamine pyrophosphorylase / glucosamine-1-phosphate N-acetyltransferase: glmU (MUL_4637).
Step 4: N-Acetyl-alpha-D-glucosamine 1-phosphate <=> UDP-N-acetyl-alpha-D-glucosamine. UTP + N-Acetyl-alpha-D-glucosamine 1-phosphate <=> Diphosphate + UDP-N-acetyl-alpha-D-glucosamine (R00416, EC 2.7.7.23). Catalysed by bifunctional UDP-N-acetylglucosamine pyrophosphorylase / glucosamine-1-phosphate N-acetyltransferase: glmU.
Step 5: UDP-N-acetyl-alpha-D-glucosamine <=> UDP-N-acetyl-3-(1-carboxyvinyl)-D-glucosamine. Phosphoenolpyruvate + UDP-N-acetyl-alpha-D-glucosamine <=> UDP-N-acetyl-3-(1-carboxyvinyl)-D-glucosamine + Orthophosphate (R00660, EC 2.5.1.7). Catalysed by UDP-N-acetylglucosamine 1-carboxyvinyltransferase: murA (MUL_3950).
Step 6: UDP-N-acetyl-3-(1-carboxyvinyl)-D-glucosamine <=> UDP-N-acetylmuramate. UDP-N-acetylmuramate + NAD+ <=> UDP-N-acetyl-3-(1-carboxyvinyl)-D-glucosamine + NADH + H+ (R03191, EC 1.3.1.98). Catalysed by UDP-N-acetylmuramate dehydrogenase: murB (MUL_4552). Alternatively: UDP-N-acetylmuramate + NADP+ <=> UDP-N-acetyl-3-(1-carboxyvinyl)-D-glucosamine + NADPH + H+ (R03192, EC 1.3.1.98). Catalysed by UDP-N-acetylmuramate dehydrogenase: murB.

[Reaction sequence 21]
Step 1: Acetyl-CoA + Oxaloacetate <=> Citrate. Reaction R00351 (gltA2, citA, gltA1), as in step 1 of reaction sequence 4.
Step 2: Citrate <=> cis-Aconitate. Reaction R01325 (acn), as in step 2 of reaction sequence 4.
Step 3: cis-Aconitate <=> Isocitrate. Reaction R01900 (acn), as in step 2 of reaction sequence 4.
Step 4: Isocitrate <=> Glyoxylate. Isocitrate <=> Succinate + Glyoxylate (R00479, EC 4.1.3.1). Catalysed by isocitrate/methylisocitrate lyase: aceAb, icl.
Step 5: Acetyl-CoA + Glyoxylate <=> (S)-Malate. (S)-Malate + CoA <=> Acetyl-CoA + H2O + Glyoxylate (R00472, EC 2.3.3.9). Catalysed by malate synthase: glcB (MUL_3055).
Step 6: (S)-Malate <=> Oxaloacetate. Reaction R00342 (mdh), as in step 10 of reaction sequence 4.

[Reaction sequence 22]
Step 1: Xanthine <=> Urate. Xanthine + NAD+ + H2O <=> Urate + NADH + H+ (R02103, EC 1.17.1.4). Catalysed by xanthine dehydrogenase YagR molybdenum-binding subunit: coxL_1 (MUL_4580); xanthine dehydrogenase YagS FAD-binding subunit: coxM_1 (MUL_4579); xanthine dehydrogenase YagT iron-sulfur-binding subunit: coxS_1 (MUL_4578).
Step 2: Urate <=> 5-Hydroxyisourate. Urate + NADH + H+ + Oxygen <=> 5-Hydroxyisourate + NAD+ + H2O (R09514, EC 1.14.13.113). Catalysed by FAD-dependent urate hydroxylase: MUL_0460.
Step 3: 5-Hydroxyisourate <=> 5-Hydroxy-2-oxo-4-ureido-2,5-dihydro-1H-imidazole-5-carboxylate. 5-Hydroxyisourate + H2O <=> 5-Hydroxy-2-oxo-4-ureido-2,5-dihydro-1H-imidazole-5-carboxylate (R06601, EC 3.5.2.17). Catalysed by 5-hydroxyisourate hydrolase: MUL_0457.
Step 4: 5-Hydroxy-2-oxo-4-ureido-2,5-dihydro-1H-imidazole-5-carboxylate <=> (S)-Allantoin. 5-Hydroxy-2-oxo-4-ureido-2,5-dihydro-1H-imidazole-5-carboxylate <=> (S)-Allantoin + CO2 (R06604, EC 4.1.1.97). Catalysed by 2-oxo-4-hydroxy-4-carboxy-5-ureidoimidazoline decarboxylase: MUL_0456.
Step 5: (S)-Allantoin <=> Allantoate. (S)-Allantoin + H2O <=> Allantoate (R02425, EC 3.5.2.5). Catalysed by allantoinase: MUL_2681.
Step 6: Allantoate <=> Urea. Allantoate + H2O <=> (S)-Ureidoglycolate + Urea (R02422, EC 3.5.3.4). Catalysed by allantoicase: alc (MUL_2682).

[Reaction sequence 23]
Step 1: Ammonia <=> L-Glutamine. ATP + L-Glutamate + Ammonia <=> ADP + Orthophosphate + L-Glutamine (R00253, EC 6.3.1.2). Catalysed by glutamine synthetase: glnA2 (MUL_1335), glnA1 (MUL_1340), MUL_2782.
Step 2: L-Glutamine <=> Carbamoyl phosphate. 2 ATP + L-Glutamine + HCO3- + H2O <=> 2 ADP + Orthophosphate + L-Glutamate + Carbamoyl phosphate (R00575, EC 6.3.5.5). Catalysed by carbamoyl-phosphate synthase large subunit: carB (MUL_1784); carbamoyl-phosphate synthase small subunit: carA (MUL_1783).
Step 3: Carbamoyl phosphate <=> L-Citrulline. Carbamoyl phosphate + L-Ornithine <=> Orthophosphate + L-Citrulline (R01398, EC 2.1.3.3). Catalysed by ornithine carbamoyltransferase: argF (MUL_1648).
Step 4: L-Citrulline <=> N-(L-Arginino)succinate. ATP + L-Citrulline + L-Aspartate <=> AMP + Diphosphate + N-(L-Arginino)succinate (R01954, EC 6.3.4.5). Catalysed by argininosuccinate synthase: argG (MUL_1650).
Step 5: N-(L-Arginino)succinate <=> L-Arginine. N-(L-Arginino)succinate <=> Fumarate + L-Arginine (R01086, EC 4.3.2.1). Catalysed by argininosuccinate lyase: argH (MUL_1651).
Step 6: L-Arginine <=> CO2 + Ammonia. L-Arginine + 2 H2O <=> L-Ornithine + CO2 + 2 Ammonia (R13308, EC 3.5.3.27). Catalysed by arginine dihydrolase: MUL_1242.

[Reaction sequence 24]
Step 1: Very-long-chain acyl-CoA <=> Very-long-chain alpha-carboxyacyl-CoA. ATP + Very-long-chain acyl-CoA + HCO3- <=> ADP + Orthophosphate + Very-long-chain alpha-carboxyacyl-CoA (R13256, EC 6.4.1.-). Catalysed by acetyl-CoA/propionyl-CoA/long-chain acyl-CoA carboxylase, biotin carboxylase, biotin carboxyl carrier protein: accA3; long-chain acyl-CoA carboxylase carboxyl transferase subunit: accD4_1 (MUL_4982); propionyl-CoA/long-chain acyl-CoA carboxylase carboxyl transferase subunit: accD5 (MUL_2632); acyl-CoA carboxylase epsilon subunit: MUL_2633.
Step 2: New starting compound: Meromycolic acid <=> Meromycoloyl-[acp Pks13]. ATP + Meromycolic acid + Acyl-carrier protein <=> AMP + Diphosphate + Meromycoloyl-[acp Pks13] (R13274, EC 6.2.1.-). Catalysed by fatty acyl-AMP ligase FadD32: fadD32 (MUL_4984).
Step 3: Meromycoloyl-[acp Pks13] + Very-long-chain alpha-carboxyacyl-CoA + alpha,alpha-Trehalose <=> Trehalose mycolic-beta-ketoester. Meromycoloyl-[acp] + Very-long-chain alpha-carboxyacyl-CoA + alpha,alpha-Trehalose <=> Trehalose mycolic-beta-ketoester + CoA + CO2 + Acyl-carrier protein (R13275). Catalysed by polyketide synthase 13: pks13 (MUL_4983).
Step 4: Trehalose mycolic-beta-ketoester <=> Trehalose monomycolate. Trehalose monomycolate + NADP+ <=> Trehalose mycolic-beta-ketoester + NADPH + H+ (R13276). Catalysed by mycolic acid reductase: MUL_3788.
Step 5: Trehalose monomycolate <=> Trehalose dimycolate. 2 Trehalose monomycolate <=> alpha,alpha-Trehalose + Trehalose dimycolate (R13277, EC 2.3.1.122). Catalysed by diacylglycerol O-acyltransferase / trehalose O-mycolyltransferase / mycolyltransferase Ag85: fbpB (MUL_2970), fbpC (MUL_4793), fbpA (MUL_4987).
Step 6: From the product of step 4: Trehalose monomycolate <=> mAGP. Trehalose monomycolate + AGP <=> alpha,alpha-Trehalose + mAGP (R13278, EC 2.3.1.-). Catalysed by diacylglycerol O-acyltransferase / trehalose O-mycolyltransferase / mycolyltransferase Ag85: fbpB, fbpC, fbpA.
Step 7: From the product of step 4: Trehalose monomycolate + D-Glucose <=> Glucose monomycolate. Trehalose monomycolate + D-Glucose <=> alpha,alpha-Trehalose + Glucose monomycolate (R13280, EC 2.3.1.-). Catalysed by diacylglycerol O-acyltransferase / trehalose O-mycolyltransferase / mycolyltransferase Ag85: fbpB, fbpC, fbpA.

[Reaction sequence 25]
Step 1: L-Glutamate <=> N-Acetyl-L-glutamate. Acetyl-CoA + L-Glutamate <=> CoA + N-Acetyl-L-glutamate (R00259, EC 2.3.1.1). Catalysed by amino-acid N-acetyltransferase: MUL_3389; glutamate N-acetyltransferase / amino-acid N-acetyltransferase: argJ (MUL_1645).
Step 2: N-Acetyl-L-glutamate <=> N-Acetyl-L-glutamate 5-phosphate. ATP + N-Acetyl-L-glutamate <=> ADP + N-Acetyl-L-glutamate 5-phosphate (R02649, EC 2.7.2.8). Catalysed by acetylglutamate kinase: argB (MUL_1646).
Step 3: N-Acetyl-L-glutamate 5-phosphate <=> N-Acetyl-L-glutamate 5-semialdehyde. N-Acetyl-L-glutamate 5-semialdehyde + Orthophosphate + NADP+ <=> N-Acetyl-L-glutamate 5-phosphate + NADPH + H+ (R03443, EC 1.2.1.38). Catalysed by N-acetyl-gamma-glutamyl-phosphate reductase: argC (MUL_1644).
Step 4: N-Acetyl-L-glutamate 5-semialdehyde <=> N-Acetylornithine. N-Acetylornithine + 2-Oxoglutarate <=> N-Acetyl-L-glutamate 5-semialdehyde + L-Glutamate (R02283, EC 2.6.1.11). Catalysed by acetylornithine/N-succinyldiaminopimelate aminotransferase: argD.
Step 5: N-Acetylornithine <=> L-Ornithine. N-Acetylornithine + L-Glutamate <=> L-Ornithine + N-Acetyl-L-glutamate (R02282, EC 2.3.1.35). Catalysed by glutamate N-acetyltransferase / amino-acid N-acetyltransferase: argJ.

[Reaction sequence 26]
Step 1: IMP <=> Xanthosine 5'-phosphate. IMP + NAD+ + H2O <=> Xanthosine 5'-phosphate + NADH + H+ (R01130, EC 1.1.1.205). Catalysed by IMP dehydrogenase: guaB2 (MUL_0900), guaB3 (MUL_0901).
Step 2: Xanthosine 5'-phosphate <=> GMP. ATP + Xanthosine 5'-phosphate + Ammonia <=> AMP + Diphosphate + GMP (R01230, EC 6.3.5.2). Catalysed by GMP synthase (glutamine-hydrolysing): guaA (MUL_0913). Alternatively: ATP + Xanthosine 5'-phosphate + L-Glutamine + H2O <=> AMP + Diphosphate + GMP + L-Glutamate (R01231, EC 6.3.5.2). Catalysed by GMP synthase (glutamine-hydrolysing): guaA.
Step 3: GMP <=> GDP. ATP + GMP <=> ADP + GDP (R00332, EC 2.7.4.8). Catalysed by guanylate kinase: gmk (MUL_1788).
Step 4: GDP <=> GTP. ATP + GDP <=> ADP + GTP (R00330, EC 2.7.4.6). Catalysed by nucleoside-diphosphate kinase: ndkA.

[Reaction sequence 27]
Step 1: UMP <=> UDP. ATP + UMP <=> ADP + UDP (R00158, EC 2.7.4.22). Catalysed by uridylate kinase: pyrH (MUL_2074).
Step 2: UDP <=> UTP. ATP + UDP <=> ADP + UTP (R00156, EC 2.7.4.6). Catalysed by nucleoside-diphosphate kinase: ndkA.
Step 3: UTP <=> CTP. ATP + UTP + Ammonia <=> ADP + Orthophosphate + CTP (R00571, EC 6.3.4.2). Catalysed by CTP synthase: pyrG (MUL_1688). Alternatively: ATP + UTP + L-Glutamine + H2O <=> ADP + Orthophosphate + CTP + L-Glutamate (R00573, EC 6.3.4.2). Catalysed by CTP synthase: pyrG.
Step 4: CTP <=> CDP. ATP + CDP <=> ADP + CTP (R00570, EC 2.7.4.6). Catalysed by nucleoside-diphosphate kinase: ndkA.

[Reaction sequence 28]
Step 1: L-Aspartate <=> Iminoaspartate. L-Aspartate + Oxygen <=> Iminoaspartate + Hydrogen peroxide (R00481, EC 1.4.3.16). Catalysed by L-aspartate oxidase: nadB (MUL_1569).
Step 2: Iminoaspartate <=> Quinolinate. Quinolinate + 2 H2O + Orthophosphate <=> Iminoaspartate + Glycerone phosphate (R04292, EC 2.5.1.72). Catalysed by quinolinate synthase: nadA (MUL_1568).
Step 3: Quinolinate <=> Nicotinate D-ribonucleotide. Nicotinate D-ribonucleotide + Diphosphate + CO2 <=> Quinolinate + 5-Phospho-alpha-D-ribose 1-diphosphate (R03348, EC 2.4.2.19). Catalysed by nicotinate-nucleotide pyrophosphorylase (carboxylating): nadC (MUL_1570).
Step 4: Nicotinate D-ribonucleotide <=> Deamino-NAD+. ATP + Nicotinate D-ribonucleotide <=> Diphosphate + Deamino-NAD+ (R03005, EC 2.7.7.18). Catalysed by nicotinate-nucleotide adenylyltransferase: nadD (MUL_3692).
Step 5: Deamino-NAD+ <=> NAD+. ATP + Deamino-NAD+ + L-Glutamine + H2O <=> AMP + Diphosphate + NAD+ + L-Glutamate (R00257, EC 6.3.5.1). Catalysed by NAD+ synthase (glutamine-hydrolysing): nadE (MUL_3705).

[Reaction sequence 29]
Step 1: L-Valine <=> 3-Methyl-2-oxobutanoic acid. Reaction R01214 (ilvE), as in step 5 of reaction sequence 6.
Step 2: 3-Methyl-2-oxobutanoic acid <=> 2-Dehydropantoate. 5,10-Methylenetetrahydrofolate + 3-Methyl-2-oxobutanoic acid + H2O <=> Tetrahydrofolate + 2-Dehydropantoate (R01226, EC 2.1.2.11). Catalysed by 3-methyl-2-oxobutanoate hydroxymethyltransferase: panB (MUL_1330).
Step 3: 2-Dehydropantoate <=> (R)-Pantoate. (R)-Pantoate + NADP+ <=> 2-Dehydropantoate + NADPH + H+ (R02472, EC 1.1.1.169). Catalysed by 2-dehydropantoate 2-reductase: apbA (MUL_0617), apbA_1 (MUL_1742).
Step 4: New starting compound: L-Aspartate <=> beta-Alanine. L-Aspartate <=> beta-Alanine + CO2 (R00489, EC 4.1.1.11, 4.1.1.15). Catalysed by aspartate 1-decarboxylase: panD (MUL_4183); glutamate decarboxylase: gadB (MUL_0878).
Step 5: (R)-Pantoate + beta-Alanine <=> Pantothenate. ATP + (R)-Pantoate + beta-Alanine <=> AMP + Diphosphate + Pantothenate (R02473, EC 6.3.2.1). Catalysed by pantoate--beta-alanine ligase: panC (MUL_4184).

[Reaction sequence 30]
Step 1: Pantothenate <=> D-4'-Phosphopantothenate. ATP + Pantothenate <=> ADP + D-4'-Phosphopantothenate (R03018, EC 2.7.1.33). Catalysed by type I pantothenate kinase: coaA (MUL_0189); type III pantothenate kinase: MUL_4182.
Step 2: D-4'-Phosphopantothenate <=> (R)-4'-Phosphopantothenoyl-L-cysteine. CTP + D-4'-Phosphopantothenate + L-Cysteine <=> CMP + Diphosphate + (R)-4'-Phosphopantothenoyl-L-cysteine (R04231, EC 6.3.2.5). Catalysed by phosphopantothenoylcysteine decarboxylase / phosphopantothenate---cysteine ligase: dfp (MUL_1790).
Step 3: (R)-4'-Phosphopantothenoyl-L-cysteine <=> Pantetheine 4'-phosphate. (R)-4'-Phosphopantothenoyl-L-cysteine <=> Pantetheine 4'-phosphate + CO2 (R03269, EC 4.1.1.36). Catalysed by phosphopantothenoylcysteine decarboxylase / phosphopantothenate---cysteine ligase: dfp.
Step 4: Pantetheine 4'-phosphate <=> Dephospho-CoA. ATP + Pantetheine 4'-phosphate <=> Diphosphate + Dephospho-CoA (R03035, EC 2.7.7.3). Catalysed by pantetheine-phosphate adenylyltransferase: kdtB (MUL_1994).
Step 5: Dephospho-CoA <=> CoA. ATP + Dephospho-CoA <=> ADP + CoA (R00130, EC 2.7.1.24). Catalysed by dephospho-CoA kinase: coaE (MUL_1613).

[Reaction sequence 31]
Step 1: Pimeloyl-[acyl-carrier protein] <=> 8-Amino-7-oxononanoate. Pimeloyl-[acyl-carrier protein] + L-Alanine <=> 8-Amino-7-oxononanoate + Acyl-carrier protein + CO2 (R10124, EC 2.3.1.47). Catalysed by 8-amino-7-oxononanoate synthase: bioF1 (MUL_1560), bioF2 (MUL_4045).
Step 2: New starting compound: Pimeloyl-CoA <=> 8-Amino-7-oxononanoate. Pimeloyl-CoA + L-Alanine <=> 8-Amino-7-oxononanoate + CoA + CO2 (R03210, EC 2.3.1.47). Catalysed by 8-amino-7-oxononanoate synthase: bioF1, bioF2.
Step 3: 8-Amino-7-oxononanoate <=> 7,8-Diaminononanoate. S-Adenosyl-L-methionine + 8-Amino-7-oxononanoate <=> S-Adenosyl-4-methylthio-2-oxobutanoate + 7,8-Diaminononanoate (R03231, EC 2.6.1.62). Catalysed by adenosylmethionine---8-amino-7-oxononanoate aminotransferase: bioA (MUL_1559).
Step 4: 7,8-Diaminononanoate <=> Dethiobiotin. ATP + 7,8-Diaminononanoate + CO2 <=> ADP + Orthophosphate + Dethiobiotin (R03182, EC 6.3.3.3). Catalysed by dethiobiotin synthetase: bioD (MUL_1561).
Step 5: Dethiobiotin <=> Biotin. Dethiobiotin + Sulfur donor + 2 S-Adenosyl-L-methionine + 2 e- + 2 H+ <=> Biotin + 2 L-Methionine + 2 5'-Deoxyadenosine (R01078, EC 2.8.1.6). Catalysed by biotin synthase: bioB (MUL_1563).

[Reaction sequence 32]
Step 1: Sulfate <=> Adenylyl sulfate. ATP + Sulfate <=> Diphosphate + Adenylyl sulfate (R00529, EC 2.7.7.4). Catalysed by bifunctional enzyme CysN/CysC: cysN (MUL_3995); sulfate adenylyltransferase subunit 2: cysD (MUL_3996).
Step 2: Adenylyl sulfate <=> 3'-Phosphoadenylyl sulfate. ATP + Adenylyl sulfate <=> ADP + 3'-Phosphoadenylyl sulfate (R00509, EC 2.7.1.25). Catalysed by bifunctional enzyme CysN/CysC: cysN.
Step 3: 3'-Phosphoadenylyl sulfate <=> Sulfite. Thioredoxin + 3'-Phosphoadenylyl sulfate <=> Thioredoxin disulfide + Sulfite + Adenosine 3',5'-bisphosphate (R02021, EC 1.8.4.8). Catalysed by phosphoadenosine phosphosulfate reductase: cysH_1 (MUL_2696), cysH (MUL_3653).
Step 4: Sulfite <=> Hydrogen sulfide. Hydrogen sulfide + 3 NADP+ + 3 H2O <=> Sulfite + 3 NADPH + 3 H+ (R00858, EC 1.8.1.2). Catalysed by sulfite reductase (NADPH) flavoprotein alpha-component: fdhF (MUL_1474). Alternatively: Hydrogen sulfide + 6 Oxidized ferredoxin + 3 H2O <=> Sulfite + 6 Reduced ferredoxin + 6 H+ (R00859, EC 1.8.7.1). Catalysed by sulfite reductase (ferredoxin): nirA_2 (MUL_3652).

[Reaction sequence 33]
Step 1: Acetyl-CoA <=> Malonyl-CoA. Reaction R00742 (MUL_2543, accA3, accD6), as in step 1 of reaction sequence 3.
Step 2: Malonyl-CoA <=> Malonyl-[acyl-carrier protein]. Reaction R01626 (fabD2, fabD, fas), as in step 2 of reaction sequence 3.
Step 3: From the substrate of step 1: Acetyl-CoA <=> Acetyl-[acyl-carrier protein]. Acetyl-CoA + Acyl-carrier protein <=> CoA + Acetyl-[acyl-carrier protein] (R01624, EC 2.3.1.-). Catalysed by fatty acid synthase, bacteria type: fas.
Step 4: Acetyl-[acyl-carrier protein] + Malonyl-[acyl-carrier protein] <=> Acetoacetyl-[acp]. Reaction R04355 (fas), as in step 1 of reaction sequence 1.
- Alternative to steps 3-4: Acetyl-CoA + Malonyl-[acyl-carrier protein] <=> Acetoacetyl-[acp]. Acetyl-CoA + Malonyl-[acyl-carrier protein] <=> Acetoacetyl-[acp] + CoA + CO2 (R10707, EC 2.3.1.180). Catalysed by 3-oxoacyl-[acyl-carrier-protein] synthase III: MUP045.

[Reaction sequence 34]
Step 1: Decaprenol phosphate + UDP-N-acetyl-D-glucosamine <=> GlcNAc-pyrophosphoryldecaprenol. UDP-N-acetyl-D-glucosamine + Decaprenol phosphate <=> UMP + GlcNAc-pyrophosphoryldecaprenol (R12075, EC 2.7.8.35). Catalysed by UDP-GlcNAc:undecaprenyl-phosphate/decaprenyl-phosphate GlcNAc-1-phosphate transferase: rfe (MUL_3962).
Step 2: GlcNAc-pyrophosphoryldecaprenol + dTDP-L-rhamnose <=> Rhamnosyl-N-acetyl-glucosaminyl-decaprenyl diphosphate. dTDP-L-rhamnose + GlcNAc-pyrophosphoryldecaprenol <=> dTDP + Rhamnosyl-N-acetyl-glucosaminyl-decaprenyl diphosphate (R12077, EC 2.4.1.289). Catalysed by N-acetylglucosaminyl-diphospho-decaprenol L-rhamnosyltransferase: wbbL1 (MUL_2611).
Step 3: Rhamnosyl-N-acetyl-glucosaminyl-decaprenyl diphosphate + UDP-alpha-D-galactofuranose <=> Glycolipid 3. UDP-alpha-D-galactofuranose + Rhamnosyl-N-acetyl-glucosaminyl-decaprenyl diphosphate <=> UDP + Glycolipid 3 (R12078, EC 2.4.1.287). Catalysed by rhamnopyranosyl-N-acetylglucosaminyl-diphospho-decaprenol beta-1,3/1,4-galactofuranosyltransferase: MUL_0091.
Step 4: Glycolipid 3 <=> Glycolipid 4. UDP-alpha-D-galactofuranose + Glycolipid 3 <=> UDP + Glycolipid 4 (R12079, EC 2.4.1.287). Catalysed by rhamnopyranosyl-N-acetylglucosaminyl-diphospho-decaprenol beta-1,3/1,4-galactofuranosyltransferase: MUL_0091.
Step 5: Glycolipid 4 <=> Glycolipid 5. UDP-alpha-D-galactofuranose + Glycolipid 4 <=> UDP + Glycolipid 5 (R12080, EC 2.4.1.288). Catalysed by galactofuranosylgalactofuranosylrhamnosyl-N-acetylglucosaminyl-diphospho-decaprenol beta-1,5/1,6-galactofuranosyltransferase: glfT (MUL_4992).

[Reaction sequence 35]
Step 1: L-Glutamate <=> 4-Aminobutanoate. L-Glutamate <=> 4-Aminobutanoate + CO2 (R00261, EC 4.1.1.15). Catalysed by glutamate decarboxylase: gadB.
Step 2: 4-Aminobutanoate <=> Succinate semialdehyde. 4-Aminobutanoate + 2-Oxoglutarate <=> Succinate semialdehyde + L-Glutamate (R01648, EC 2.6.1.19). Catalysed by 4-aminobutyrate aminotransferase / (S)-3-amino-2-methylpropionate transaminase / 5-aminovalerate transaminase: gabT (MUL_1723).
Step 3: Succinate semialdehyde <=> Succinate. Succinate semialdehyde + NAD+ + H2O <=> Succinate + NADH + H+ (R00713, EC 1.2.1.16). Catalysed by succinate-semialdehyde dehydrogenase / glutarate-semialdehyde dehydrogenase: gabD1 (MUL_1153), gabD2 (MUL_3190). Alternatively: Succinate semialdehyde + NADP+ + H2O <=> Succinate + NADPH + H+ (R00714, EC 1.2.1.16, 1.2.1.79). Catalysed by succinate-semialdehyde dehydrogenase / glutarate-semialdehyde dehydrogenase: gabD1, gabD2.

[Reaction sequence 36]
Step 1: IMP <=> N6-(1,2-Dicarboxyethyl)-AMP. GTP + IMP + L-Aspartate <=> GDP + Orthophosphate + N6-(1,2-Dicarboxyethyl)-AMP (R01135, EC 6.3.4.4). Catalysed by adenylosuccinate synthase: purA (MUL_2834).
Step 2: N6-(1,2-Dicarboxyethyl)-AMP <=> AMP. N6-(1,2-Dicarboxyethyl)-AMP <=> Fumarate + AMP (R01083, EC 4.3.2.2). Catalysed by adenylosuccinate lyase: purB.
Step 3: AMP <=> ADP. ATP + AMP <=> 2 ADP (R00127, EC 2.7.4.3). Catalysed by adenylate kinase: adk (MUL_0829).
Step 4: ADP <=> ATP. ATP + NDP <=> ADP + Nucleoside triphosphate (R00331, EC 2.7.4.6). Catalysed by nucleoside-diphosphate kinase: ndkA.

[Reaction sequence 37]
Step 1: alpha-D-Glucose <=> alpha-D-Glucose 6-phosphate. Reaction R01786 (MUL_0739), as in step 1 of reaction sequence 8. Alternatively: Reaction R02189 (ppgK), as in step 1 of reaction sequence 8.
Step 2: alpha-D-Glucose 6-phosphate <=> D-Glucose 1-phosphate. D-Glucose 1-phosphate <=> alpha-D-Glucose 6-phosphate (R00959, EC 5.4.2.2). Catalysed by phosphoglucomutase: pgmA (MUL_3442).
Step 3: D-Glucose 1-phosphate <=> UDP-glucose. UTP + D-Glucose 1-phosphate <=> Diphosphate + UDP-glucose (R00289, EC 2.7.7.9). Catalysed by UTP--glucose-1-phosphate uridylyltransferase: galU (MUL_4693).

[Reaction sequence 38]
Step 1: Glycine + Lipoylprotein <=> [Protein]-S8-aminomethyldihydrolipoyllysine + CO2 (R03425, EC 1.4.4.2). Catalysed by glycine cleavage system P protein (glycine dehydrogenase): gcvB (MUL_3050).
Step 2: [Protein]-S8-aminomethyldihydrolipoyllysine + Tetrahydrofolate <=> Dihydrolipoylprotein + 5,10-Methylenetetrahydrofolate + Ammonia (R04125, EC 2.1.2.10). Catalysed by glycine cleavage system T protein (aminomethyltransferase): gcvT (MUL_3571).
Step 3: Dihydrolipoylprotein <=> Lipoylprotein. Dihydrolipoylprotein + NAD+ <=> Lipoylprotein + NADH + H+ (R03815, EC 1.8.1.4). Catalysed by dihydrolipoyl dehydrogenase: lpd.
Step 4: From the substrate of step 2: Glycine + Tetrahydrofolate <=> Ammonia + 5,10-Methylenetetrahydrofolate. Glycine + Tetrahydrofolate + NAD+ <=> 5,10-Methylenetetrahydrofolate + Ammonia + CO2 + NADH + H+ (R01221, EC 1.4.1.27). Catalysed by glycine cleavage system P protein (glycine dehydrogenase): gcvB; dihydrolipoyl dehydrogenase: lpd; glycine cleavage system T protein (aminomethyltransferase): gcvT; glycine cleavage system H protein: gcvH (MUL_3045), gcvH_1 (MUL_4903).

[Reaction sequence 39]
Step 1: D-Galactose <=> alpha-D-Galactose (R10619, EC 5.1.3.3). Catalysed by aldose 1-epimerase: MUL_0129, MUL_3204.
Step 2: alpha-D-Galactose <=> alpha-D-Galactose 1-phosphate. ATP + alpha-D-Galactose <=> ADP + alpha-D-Galactose 1-phosphate (R01092, EC 2.7.1.6). Catalysed by galactokinase: galK (MUL_0692).
Step 3: alpha-D-Galactose 1-phosphate + UDP-glucose <=> UDP-alpha-D-galactose + D-Glucose 1-phosphate. UDP-glucose + alpha-D-Galactose 1-phosphate <=> D-Glucose 1-phosphate + UDP-alpha-D-galactose (R00955, EC 2.7.7.12). Catalysed by UDPglucose--hexose-1-phosphate uridylyltransferase: galT (MUL_0691).
Step 4: UDP-alpha-D-galactose <=> UDP-glucose. UDP-glucose <=> UDP-alpha-D-galactose (R00291, EC 5.1.3.2). Catalysed by UDP-glucose 4-epimerase: MUL_2058, galE1 (MUL_4210), galE2 (MUL_4573).

[Reaction sequence 40]
Step 1: 3-Methyl-2-oxobutanoic acid + Acetyl-CoA <=> alpha-Isopropylmalate. alpha-Isopropylmalate + CoA <=> Acetyl-CoA + 3-Methyl-2-oxobutanoic acid + H2O (R01213, EC 2.3.3.13). Catalysed by 2-isopropylmalate synthase: leuA (MUL_4300).
Step 2: alpha-Isopropylmalate => (2R,3S)-3-Isopropylmalate. alpha-Isopropylmalate <=> 2-Isopropylmaleate + H2O (R03968, EC 4.2.1.33). Catalysed by 3-isopropylmalate/(R)-2-methylmalate dehydratase large subunit: leuC (MUL_1968); 3-isopropylmalate/(R)-2-methylmalate dehydratase small subunit: leuD (MUL_1969). Then: (2R,3S)-3-Isopropylmalate <=> 2-Isopropylmaleate + H2O (R04001, EC 4.2.1.33). Catalysed by 3-isopropylmalate/(R)-2-methylmalate dehydratase large subunit: leuC; 3-isopropylmalate/(R)-2-methylmalate dehydratase small subunit: leuD.
Step 3: (2R,3S)-3-Isopropylmalate <=> 4-Methyl-2-oxopentanoate. (2R,3S)-3-Isopropylmalate + NAD+ <=> (2S)-2-Isopropyl-3-oxosuccinate + NADH + H+ (R04426, EC 1.1.1.85). Catalysed by 3-isopropylmalate dehydrogenase: leuB (MUL_1953). Then: 4-Methyl-2-oxopentanoate + CO2 <=> (2S)-2-Isopropyl-3-oxosuccinate (R01652). Non-enzymatic.

[Reaction sequence 41]
Step 1: D-Glucose 1-phosphate <=> dTDP-glucose. dTTP + D-Glucose 1-phosphate <=> Diphosphate + dTDP-glucose (R02328, EC 2.7.7.24). Catalysed by glucose-1-phosphate thymidylyltransferase: rmlA (MUL_0568).
Step 2: dTDP-glucose <=> dTDP-4-oxo-6-deoxy-D-glucose. dTDP-glucose <=> dTDP-4-oxo-6-deoxy-D-glucose + H2O (R06513, EC 4.2.1.46). Catalysed by dTDP-glucose 4,6-dehydratase: rmlB (MUL_0840).
Step 3: dTDP-4-oxo-6-deoxy-D-glucose <=> dTDP-4-dehydro-beta-L-rhamnose (R06514, EC 5.1.3.13). Catalysed by dTDP-4-dehydrorhamnose 3,5-epimerase: rmlC (MUL_0839).
Step 4: dTDP-4-dehydro-beta-L-rhamnose <=> dTDP-L-rhamnose. dTDP-L-rhamnose + NADP+ <=> dTDP-4-dehydro-beta-L-rhamnose + NADPH + H+ (R02777, EC 1.1.1.133). Catalysed by dTDP-4-dehydrorhamnose reductase: rmlD (MUL_2612).

[Reaction sequence 42 (genes listed for only part of it)]
Step 1: D-Glucose 1-phosphate <=> UDP-glucose. Reaction R00289 (galU), as in step 3 of reaction sequence 37.
Step 2: UDP-glucose <=> Amylose. UDP-glucose + Amylose <=> UDP + Amylose (R00292, EC 2.4.1.11). Catalysed by glycogen synthase: MUL_1919.
Step 3: From the substrate of step 1: D-Glucose 1-phosphate <=> ADP-glucose. ATP + D-Glucose 1-phosphate <=> Diphosphate + ADP-glucose (R00948, EC 2.7.7.27). Catalysed by glucose-1-phosphate adenylyltransferase: glgC (MUL_4526).
Step 4: ADP-glucose <=> Amylose. Reaction R02421. No gene is listed for this step.
Step 5: Amylose <=> Starch (R02110, EC 2.4.1.18). Catalysed by 1,4-alpha-glucan branching enzyme: glgB (MUL_3936); 1,4-alpha-glucan branching enzyme: MUL_1920.

[Reaction sequence 43]
Step 1: Octanoyl-[acp] <=> [Lipoyl-carrier protein E2]-N6-octanoyl-L-lysine. Octanoyl-[acp] + Lipoyl-carrier protein E2 <=> [Lipoyl-carrier protein E2]-N6-octanoyl-L-lysine + Acyl-carrier protein (R12427, EC 2.3.1.181). Catalysed by lipoyl(octanoyl) transferase: lipB (MUL_1344).
Step 2: [Lipoyl-carrier protein E2]-N6-octanoyl-L-lysine <=> Enzyme N6-(dihydrolipoyl)lysine. [Lipoyl-carrier protein E2]-N6-octanoyl-L-lysine + [Fe-S] cluster scaffold protein carrying a [4Fe-4S]2+ cluster + 2 S-Adenosyl-L-methionine + 2 Reduced [2Fe-2S] ferredoxin + 8 H+ <=> Enzyme N6-(dihydrolipoyl)lysine + [Fe-S] cluster scaffold protein + 2 Hydrogen sulfide + 4 Fe2+ + 2 L-Methionine + 2 5'-Deoxyadenosine + 2 Oxidized [2Fe-2S] ferredoxin (R12423, EC 2.8.1.8). Catalysed by lipoyl synthase: lipA (MUL_1343).
Step 3: From the substrate of step 1: Octanoyl-[acp] <=> [Glycine cleavage system H]-N6-octanoyl-L-lysine. Octanoyl-[acp] + Glycine cleavage system H <=> [Glycine cleavage system H]-N6-octanoyl-L-lysine + Acyl-carrier protein (R12428, EC 2.3.1.181). Catalysed by lipoyl(octanoyl) transferase: lipB.
Step 4: [Glycine cleavage system H]-N6-octanoyl-L-lysine <=> Dihydrolipoylprotein. [Glycine cleavage system H]-N6-octanoyl-L-lysine + [Fe-S] cluster scaffold protein carrying a [4Fe-4S]2+ cluster + 2 S-Adenosyl-L-methionine + 2 Reduced [2Fe-2S] ferredoxin + 8 H+ <=> Dihydrolipoylprotein + [Fe-S] cluster scaffold protein + 2 Hydrogen sulfide + 4 Fe2+ + 2 L-Methionine + 2 5'-Deoxyadenosine + 2 Oxidized [2Fe-2S] ferredoxin (R12424, EC 2.8.1.8). Catalysed by lipoyl synthase: lipA.

[Reaction sequence 44]
Step 1: L-Ornithine <=> L-Glutamate 5-semialdehyde. L-Ornithine + 2-Oxoglutarate <=> L-Glutamate 5-semialdehyde + L-Glutamate (R00667, EC 2.6.1.13). Catalysed by ornithine--oxo-acid transaminase: rocD (MUL_1243).
Step 2: L-Glutamate 5-semialdehyde <=> (S)-1-Pyrroline-5-carboxylate. L-Glutamate 5-semialdehyde <=> (S)-1-Pyrroline-5-carboxylate + H2O (R03314). Non-enzymatic.
Step 3: (S)-1-Pyrroline-5-carboxylate <=> L-Proline. L-Proline + NAD+ <=> (S)-1-Pyrroline-5-carboxylate + NADH + H+ (R01248, EC 1.5.1.2). Catalysed by pyrroline-5-carboxylate reductase: proC (MUL_4570). Alternatively: L-Proline + NADP+ <=> (S)-1-Pyrroline-5-carboxylate + NADPH + H+ (R01251, EC 1.5.1.2). Catalysed by pyrroline-5-carboxylate reductase: proC.
Step 4: L-Proline <=> (S)-1-Pyrroline-5-carboxylate. L-Proline + Quinone <=> (S)-1-Pyrroline-5-carboxylate + Hydroquinone (R01253, EC 1.5.5.2). Catalysed by proline dehydrogenase: putA (MUL_0933).

[Reaction sequence 45]
Step 1: 3-Phospho-D-glycerate <=> 3-Phosphonooxypyruvate. 3-Phospho-D-glycerate + NAD+ <=> 3-Phosphonooxypyruvate + NADH + H+ (R01513, EC 1.1.1.95). Catalysed by D-3-phosphoglycerate dehydrogenase / 2-oxoglutarate reductase: serA2 (MUL_0823), serA1 (MUL_1952).
Step 2: 3-Phosphonooxypyruvate <=> O-Phospho-L-serine. O-Phospho-L-serine + 2-Oxoglutarate <=> 3-Phosphonooxypyruvate + L-Glutamate (R04173, EC 2.6.1.52). Catalysed by phosphoserine aminotransferase: serC (MUL_0266).
Step 3: O-Phospho-L-serine <=> L-Serine. O-Phospho-L-serine + H2O <=> L-Serine + Orthophosphate (R00582, EC 3.1.3.3). Catalysed by phosphoserine phosphatase: serB2 (MUL_1888).

[Reaction sequence 46]
Step 1: Dimethylallyl diphosphate + Isopentenyl diphosphate <=> Geranyl diphosphate. Dimethylallyl diphosphate + Isopentenyl diphosphate <=> Diphosphate + Geranyl diphosphate (R01658, EC 2.5.1.1). Catalysed by geranylgeranyl diphosphate synthase, type I: crtE (MUL_0373), idsB (MUL_3197), idsA2 (MUL_3516).

Name of this pathway: Metabolic pathways - Mycobacterium ulcerans
KEGG pathway mul01100
